Reactions with no subsystem in an organism or community that the file does not name (part 8 of 85)
Subsystem of model_EMatrix_LB_no_low (opencobra/cobratoolbox), a genome-scale metabolic model of an organism or community that the file does not name. It holds 12155 reactions.

1487. b1910_tRNA_54_MODIF_1
   TrmA_mono + amet + b1910_tRNA_5 <-> b1910_tRNA_5_TrmA_mono_cplx

1488. b1910_tRNA_54_MODIF_2
   b1910_tRNA_5_TrmA_mono_cplx -> TrmA_mono_inact + S-Adenosyl-L-homocysteine + b1910_tRNA_6 + H+

1489. b1910_tRNA_55_MODIF_1
   TruB_mono + b1910_tRNA_6 <-> b1910_tRNA_6_TruB_mono_cplx

1490. b1910_tRNA_55_MODIF_2
   b1910_tRNA_6_TruB_mono_cplx -> TruB_mono_inact + b1910_tRNA_7

1491. Met_RS_CHARGb
   Met_RS_dim + ATP C10H12N5O13P3 + H2O + met-L -> Met_RS_met_amp + H+ + Diphosphate

1492. b1911_tRNA_Mg_BIND
   b1911_RNA + 2 mg2 <-> b1911_tRNA_Mg2

1493. b1911_tRNA_16_MODIF_1
   Dus_gen + b1911_tRNA_Mg2 + H+ + Nicotinamide adenine dinucleotide phosphate - reduced <-> b1911_tRNA_Mg2_Dus_gen_cplx

1494. b1911_tRNA_16_MODIF_2
   b1911_tRNA_Mg2_Dus_gen_cplx -> Dus_gen_inact + b1911_tRNA_1 + Nicotinamide adenine dinucleotide phosphate

1495. b1911_tRNA_17_MODIF_1
   Dus_gen + b1911_tRNA_1 + H+ + Nicotinamide adenine dinucleotide phosphate - reduced <-> b1911_tRNA_1_Dus_gen_cplx

1496. b1911_tRNA_17_MODIF_2
   b1911_tRNA_1_Dus_gen_cplx -> Dus_gen_inact + b1911_tRNA_2 + Nicotinamide adenine dinucleotide phosphate

1497. b1911_tRNA_20_MODIF_1
   Dus_gen + b1911_tRNA_2 + H+ + Nicotinamide adenine dinucleotide phosphate - reduced <-> b1911_tRNA_2_Dus_gen_cplx

1498. b1911_tRNA_20_MODIF_2
   b1911_tRNA_2_Dus_gen_cplx -> Dus_gen_inact + b1911_tRNA_3 + Nicotinamide adenine dinucleotide phosphate

1499. b1911_tRNA_46_MODIF_1
   YggH_mono + amet + b1911_tRNA_3 <-> b1911_tRNA_3_YggH_mono_cplx

1500. b1911_tRNA_46_MODIF_2
   b1911_tRNA_3_YggH_mono_cplx -> YggH_mono_inact + S-Adenosyl-L-homocysteine + b1911_tRNA_4 + H+

1501. b1911_tRNA_54_MODIF_1
   TrmA_mono + amet + b1911_tRNA_4 <-> b1911_tRNA_4_TrmA_mono_cplx

1502. b1911_tRNA_54_MODIF_2
   b1911_tRNA_4_TrmA_mono_cplx -> TrmA_mono_inact + S-Adenosyl-L-homocysteine + b1911_tRNA_5 + H+

1503. b1911_tRNA_55_MODIF_1
   TruB_mono + b1911_tRNA_5 <-> b1911_tRNA_5_TruB_mono_cplx

1504. b1911_tRNA_55_MODIF_2
   b1911_tRNA_5_TruB_mono_cplx -> TruB_mono_inact + glyW_tRNA

1505. glyW_to_gly1
   glyW_tRNA -> gly1_tRNA

1506. b1975_tRNA_Mg_BIND
   b1975_RNA + 2 mg2 <-> b1975_tRNA_Mg2

1507. b1975_tRNA_18_MODIF_1
   TrmH_dim + amet + b1975_tRNA_Mg2 <-> b1975_tRNA_Mg2_TrmH_dim_cplx

1508. b1975_tRNA_18_MODIF_2
   b1975_tRNA_Mg2_TrmH_dim_cplx -> TrmH_dim_inact + S-Adenosyl-L-homocysteine + b1975_tRNA_1 + H+

1509. b1975_tRNA_20A_MODIF_1
   Dus_gen + b1975_tRNA_1 + H+ + Nicotinamide adenine dinucleotide phosphate - reduced <-> b1975_tRNA_1_Dus_gen_cplx

1510. b1975_tRNA_20A_MODIF_2
   b1975_tRNA_1_Dus_gen_cplx -> Dus_gen_inact + b1975_tRNA_2 + Nicotinamide adenine dinucleotide phosphate

1511. b1975_tRNA_37_MODIF_1
   IscS_dim_S-SH + MiaA_dim + MiaB_mono + 2 amet + b1975_tRNA_2 + dmpp + Flavodoxin (reduced) - obsolete <-> b1975_tRNA_2_MiaA_dim-MiaB_mono_cplx

1512. b1975_tRNA_37_MODIF_2
   b1975_tRNA_2_MiaA_dim-MiaB_mono_cplx -> IscS_dim_S-H + MiaA_dim_inact + MiaB_mono_inact + S-Adenosyl-L-homocysteine + b1975_tRNA_3 + dad-5 + fldox + 2 H+ + met-L + Diphosphate

1513. b1975_tRNA_54_MODIF_1
   TrmA_mono + amet + b1975_tRNA_3 <-> b1975_tRNA_3_TrmA_mono_cplx

1514. b1975_tRNA_54_MODIF_2
   b1975_tRNA_3_TrmA_mono_cplx -> TrmA_mono_inact + S-Adenosyl-L-homocysteine + b1975_tRNA_4 + H+

1515. b1975_tRNA_55_MODIF_1
   TruB_mono + b1975_tRNA_4 <-> b1975_tRNA_4_TruB_mono_cplx

1516. b1975_tRNA_55_MODIF_2
   b1975_tRNA_4_TruB_mono_cplx -> TruB_mono_inact + serU_tRNA

1517. serU_to_ser3
   serU_tRNA -> ser3_tRNA

1518. ser3_tRNA_CHARGa
   Ser_RS_2ser_2amp + 2 ser3_tRNA -> Ser_RS_dim_inact + 2 AMP C10H12N5O7P + 2 ser3_tRNA_ser

1519. TC_ser3
   EF-Tu.GTP + ser3_tRNA_ser -> EF-Tu.GTP.ser3-tRNA

1520. tl_elo_b0050_1_rib1
   124 EF-G.GTP + 5 EF-Tu.GTP.ala1-tRNA + EF-Tu.GTP.ala2-tRNA + 7 EF-Tu.GTP.arg1-tRNA + 6 EF-Tu.GTP.asn1-tRNA + 3 EF-Tu.GTP.asp1-tRNA + EF-Tu.GTP.cysT-tRNA + 6 EF-Tu.GTP.gln1-tRNA + 2 EF-Tu.GTP.gln2-tRNA + 10 EF-Tu.GTP.glu1-tRNA + 9 EF-Tu.GTP.gly1-tRNA + EF-Tu.GTP.glyT-tRNA + 2 EF-Tu.GTP.glyU-tRNA + 2 EF-Tu.GTP.hisR-tRNA + 11 EF-Tu.GTP.ile1-tRNA + EF-Tu.GTP.ile2-tRNA + 3 EF-Tu.GTP.leu1-tRNA + 2 EF-Tu.GTP.leu2-tRNA + 3 EF-Tu.GTP.leuU-tRNA + 2 EF-Tu.GTP.met1-tRNA + 3 EF-Tu.GTP.phe1-tRNA + EF-Tu.GTP.pro1-tRNA + 3 EF-Tu.GTP.pro2-tRNA + 3 EF-Tu.GTP.proL-tRNA + 2 EF-Tu.GTP.proM-tRNA + EF-Tu.GTP.ser2-tRNA + EF-Tu.GTP.ser3-tRNA + EF-Tu.GTP.serT-tRNA + 3 EF-Tu.GTP.serV-tRNA + 7 EF-Tu.GTP.thr1-tRNA + EF-Tu.GTP.thrU-tRNA + EF-Tu.GTP.trpT-tRNA + 7 EF-Tu.GTP.tyr1-tRNA + 5 EF-Tu.GTP.val1-tRNA + 4 EF-Tu.GTP.val2-tRNA + 4 EF-Tu.GTP.val3-tRNA + 620 mg2 + rib_ini_b0050_1 -> rib_70_elo1_b0050_1_cplx

1521. tl_elo_b0050_1_rib2
   123 H2O + rib_70_elo1_b0050_1_cplx -> 123 EF-G.GDP + 123 EF-Tu.GDP + 5 ala1_tRNA + ala2_tRNA + 7 arg1_tRNA + 6 asn1_tRNA + 3 asp1_tRNA + cysT_tRNA + fmet_tRNA + 6 gln1_tRNA + 2 gln2_tRNA + 10 glu1_tRNA + 9 gly1_tRNA + glyT_tRNA + 2 glyU_tRNA + 246 H+ + hisR_tRNA + 11 ile1_tRNA + ile2_tRNA + 3 leu1_tRNA + 2 leu2_tRNA + 3 leuU_tRNA + 2 met1_tRNA + 620 mg2 + 3 phe1_tRNA + 246 Phosphate + pro1_tRNA + 3 pro2_tRNA + 3 proL_tRNA + 2 proM_tRNA + rib_70_elo2_b0050_1_cplx + ser2_tRNA + ser3_tRNA + serT_tRNA + 3 serV_tRNA + 7 thr1_tRNA + thrU_tRNA + trpT_tRNA + 7 tyr1_tRNA + 5 val1_tRNA + 4 val2_tRNA + 4 val3_tRNA

1522. b1977_tRNA_37_MODIF_1
   Up_tRNA_pos_37_t6A + ATP C10H12N5O13P3 + b1977_tRNA_3 + hco3 + mg2 + thr-L <-> b1977_tRNA_3_Up_tRNA_pos_37_t6A_cplx

1523. b1977_tRNA_37_MODIF_2
   b1977_tRNA_3_Up_tRNA_pos_37_t6A_cplx -> Up_tRNA_pos_37_t6A_inact + AMP C10H12N5O7P + b1977_tRNA_4 + H+ + H2O + mg2 + Diphosphate

1524. b1977_tRNA_39_MODIF_1
   TruA_dim + b1977_tRNA_4 <-> b1977_tRNA_4_TruA_dim_cplx

1525. b1977_tRNA_39_MODIF_2
   b1977_tRNA_4_TruA_dim_cplx -> TruA_dim_inact + b1977_tRNA_5

1526. b1977_tRNA_46_MODIF_1
   YggH_mono + amet + b1977_tRNA_5 <-> b1977_tRNA_5_YggH_mono_cplx

1527. b1977_tRNA_46_MODIF_2
   b1977_tRNA_5_YggH_mono_cplx -> YggH_mono_inact + S-Adenosyl-L-homocysteine + b1977_tRNA_6 + H+

1528. b1977_tRNA_54_MODIF_1
   TrmA_mono + amet + b1977_tRNA_6 <-> b1977_tRNA_6_TrmA_mono_cplx

1529. b1977_tRNA_54_MODIF_2
   b1977_tRNA_6_TrmA_mono_cplx -> TrmA_mono_inact + S-Adenosyl-L-homocysteine + b1977_tRNA_7 + H+

1530. b1977_tRNA_55_MODIF_1
   TruB_mono + b1977_tRNA_7 <-> b1977_tRNA_7_TruB_mono_cplx

1531. b1977_tRNA_55_MODIF_2
   b1977_tRNA_7_TruB_mono_cplx -> TruB_mono_inact + b1977_tRNA_8

1532. b1977_tRNA_8_MODIF_1
   IscS_dim_S-SH + ThiI_mono + ATP C10H12N5O13P3 + b1977_tRNA_8 + mg2 + Reduced thioredoxin <-> b1977_tRNA_8_ThiI_mono_cplx

1533. b1977_tRNA_8_MODIF_2
   b1977_tRNA_8_ThiI_mono_cplx -> IscS_dim_S-H + ThiI_mono_inact + AMP C10H12N5O7P + asnT_tRNA + H+ + mg2 + Diphosphate + Oxidized thioredoxin

1534. asnT_to_asn1
   asnT_tRNA -> asn1_tRNA

1535. b1977_tRNA_Mg_BIND
   b1977_RNA + 2 mg2 <-> b1977_tRNA_Mg2

1536. b1977_tRNA_16_MODIF_1
   Dus_gen + b1977_tRNA_Mg2 + H+ + Nicotinamide adenine dinucleotide phosphate - reduced <-> b1977_tRNA_Mg2_Dus_gen_cplx

1537. b1977_tRNA_16_MODIF_2
   b1977_tRNA_Mg2_Dus_gen_cplx -> Dus_gen_inact + b1977_tRNA_1 + Nicotinamide adenine dinucleotide phosphate

1538. b1977_tRNA_20_MODIF_1
   Dus_gen + b1977_tRNA_1 + H+ + Nicotinamide adenine dinucleotide phosphate - reduced <-> b1977_tRNA_1_Dus_gen_cplx

1539. b1977_tRNA_20_MODIF_2
   b1977_tRNA_1_Dus_gen_cplx -> Dus_gen_inact + b1977_tRNA_2 + Nicotinamide adenine dinucleotide phosphate

1540. b1984_tRNA_37_MODIF_1
   Up_tRNA_pos_37_t6A + ATP C10H12N5O13P3 + b1984_tRNA_3 + hco3 + mg2 + thr-L <-> b1984_tRNA_3_Up_tRNA_pos_37_t6A_cplx

1541. b1984_tRNA_37_MODIF_2
   b1984_tRNA_3_Up_tRNA_pos_37_t6A_cplx -> Up_tRNA_pos_37_t6A_inact + AMP C10H12N5O7P + b1984_tRNA_4 + H+ + H2O + mg2 + Diphosphate

1542. b1984_tRNA_39_MODIF_1
   TruA_dim + b1984_tRNA_4 <-> b1984_tRNA_4_TruA_dim_cplx

1543. b1984_tRNA_39_MODIF_2
   b1984_tRNA_4_TruA_dim_cplx -> TruA_dim_inact + b1984_tRNA_5

1544. b1984_tRNA_46_MODIF_1
   YggH_mono + amet + b1984_tRNA_5 <-> b1984_tRNA_5_YggH_mono_cplx

1545. b1984_tRNA_46_MODIF_2
   b1984_tRNA_5_YggH_mono_cplx -> YggH_mono_inact + S-Adenosyl-L-homocysteine + b1984_tRNA_6 + H+

1546. b1984_tRNA_54_MODIF_1
   TrmA_mono + amet + b1984_tRNA_6 <-> b1984_tRNA_6_TrmA_mono_cplx

1547. b1984_tRNA_54_MODIF_2
   b1984_tRNA_6_TrmA_mono_cplx -> TrmA_mono_inact + S-Adenosyl-L-homocysteine + b1984_tRNA_7 + H+

1548. b1984_tRNA_55_MODIF_1
   TruB_mono + b1984_tRNA_7 <-> b1984_tRNA_7_TruB_mono_cplx

1549. b1984_tRNA_55_MODIF_2
   b1984_tRNA_7_TruB_mono_cplx -> TruB_mono_inact + b1984_tRNA_8

1550. b1984_tRNA_8_MODIF_1
   IscS_dim_S-SH + ThiI_mono + ATP C10H12N5O13P3 + b1984_tRNA_8 + mg2 + Reduced thioredoxin <-> b1984_tRNA_8_ThiI_mono_cplx

1551. b1984_tRNA_8_MODIF_2
   b1984_tRNA_8_ThiI_mono_cplx -> IscS_dim_S-H + ThiI_mono_inact + AMP C10H12N5O7P + asnW_tRNA + H+ + mg2 + Diphosphate + Oxidized thioredoxin

1552. asnW_to_asn1
   asnW_tRNA -> asn1_tRNA

1553. b1984_tRNA_Mg_BIND
   b1984_RNA + 2 mg2 <-> b1984_tRNA_Mg2

1554. b1984_tRNA_16_MODIF_1
   Dus_gen + b1984_tRNA_Mg2 + H+ + Nicotinamide adenine dinucleotide phosphate - reduced <-> b1984_tRNA_Mg2_Dus_gen_cplx

1555. b1984_tRNA_16_MODIF_2
   b1984_tRNA_Mg2_Dus_gen_cplx -> Dus_gen_inact + b1984_tRNA_1 + Nicotinamide adenine dinucleotide phosphate

1556. b1984_tRNA_20_MODIF_1
   Dus_gen + b1984_tRNA_1 + H+ + Nicotinamide adenine dinucleotide phosphate - reduced <-> b1984_tRNA_1_Dus_gen_cplx

1557. b1984_tRNA_20_MODIF_2
   b1984_tRNA_1_Dus_gen_cplx -> Dus_gen_inact + b1984_tRNA_2 + Nicotinamide adenine dinucleotide phosphate

1558. b1986_tRNA_37_MODIF_1
   Up_tRNA_pos_37_t6A + ATP C10H12N5O13P3 + b1986_tRNA_3 + hco3 + mg2 + thr-L <-> b1986_tRNA_3_Up_tRNA_pos_37_t6A_cplx

1559. b1986_tRNA_37_MODIF_2
   b1986_tRNA_3_Up_tRNA_pos_37_t6A_cplx -> Up_tRNA_pos_37_t6A_inact + AMP C10H12N5O7P + b1986_tRNA_4 + H+ + H2O + mg2 + Diphosphate

1560. b1986_tRNA_39_MODIF_1
   TruA_dim + b1986_tRNA_4 <-> b1986_tRNA_4_TruA_dim_cplx

1561. b1986_tRNA_39_MODIF_2
   b1986_tRNA_4_TruA_dim_cplx -> TruA_dim_inact + b1986_tRNA_5

1562. b1986_tRNA_46_MODIF_1
   YggH_mono + amet + b1986_tRNA_5 <-> b1986_tRNA_5_YggH_mono_cplx

1563. b1986_tRNA_46_MODIF_2
   b1986_tRNA_5_YggH_mono_cplx -> YggH_mono_inact + S-Adenosyl-L-homocysteine + b1986_tRNA_6 + H+

1564. b1986_tRNA_54_MODIF_1
   TrmA_mono + amet + b1986_tRNA_6 <-> b1986_tRNA_6_TrmA_mono_cplx

1565. b1986_tRNA_54_MODIF_2
   b1986_tRNA_6_TrmA_mono_cplx -> TrmA_mono_inact + S-Adenosyl-L-homocysteine + b1986_tRNA_7 + H+

1566. b1986_tRNA_55_MODIF_1
   TruB_mono + b1986_tRNA_7 <-> b1986_tRNA_7_TruB_mono_cplx

1567. b1986_tRNA_55_MODIF_2
   b1986_tRNA_7_TruB_mono_cplx -> TruB_mono_inact + b1986_tRNA_8

1568. b1986_tRNA_8_MODIF_1
   IscS_dim_S-SH + ThiI_mono + ATP C10H12N5O13P3 + b1986_tRNA_8 + mg2 + Reduced thioredoxin <-> b1986_tRNA_8_ThiI_mono_cplx

1569. b1986_tRNA_8_MODIF_2
   b1986_tRNA_8_ThiI_mono_cplx -> IscS_dim_S-H + ThiI_mono_inact + AMP C10H12N5O7P + asnU_tRNA + H+ + mg2 + Diphosphate + Oxidized thioredoxin

1570. asnU_to_asn1
   asnU_tRNA -> asn1_tRNA

1571. b1986_tRNA_Mg_BIND
   b1986_RNA + 2 mg2 <-> b1986_tRNA_Mg2

1572. b1986_tRNA_16_MODIF_1
   Dus_gen + b1986_tRNA_Mg2 + H+ + Nicotinamide adenine dinucleotide phosphate - reduced <-> b1986_tRNA_Mg2_Dus_gen_cplx

1573. b1986_tRNA_16_MODIF_2
   b1986_tRNA_Mg2_Dus_gen_cplx -> Dus_gen_inact + b1986_tRNA_1 + Nicotinamide adenine dinucleotide phosphate

1574. b1986_tRNA_20_MODIF_1
   Dus_gen + b1986_tRNA_1 + H+ + Nicotinamide adenine dinucleotide phosphate - reduced <-> b1986_tRNA_1_Dus_gen_cplx

1575. b1986_tRNA_20_MODIF_2
   b1986_tRNA_1_Dus_gen_cplx -> Dus_gen_inact + b1986_tRNA_2 + Nicotinamide adenine dinucleotide phosphate

1576. b1989_tRNA_37_MODIF_1
   Up_tRNA_pos_37_t6A + ATP C10H12N5O13P3 + b1989_tRNA_3 + hco3 + mg2 + thr-L <-> b1989_tRNA_3_Up_tRNA_pos_37_t6A_cplx

1577. b1989_tRNA_37_MODIF_2
   b1989_tRNA_3_Up_tRNA_pos_37_t6A_cplx -> Up_tRNA_pos_37_t6A_inact + AMP C10H12N5O7P + b1989_tRNA_4 + H+ + H2O + mg2 + Diphosphate

1578. b1989_tRNA_39_MODIF_1
   TruA_dim + b1989_tRNA_4 <-> b1989_tRNA_4_TruA_dim_cplx

1579. b1989_tRNA_39_MODIF_2
   b1989_tRNA_4_TruA_dim_cplx -> TruA_dim_inact + b1989_tRNA_5

1580. b1989_tRNA_46_MODIF_1
   YggH_mono + amet + b1989_tRNA_5 <-> b1989_tRNA_5_YggH_mono_cplx

1581. b1989_tRNA_46_MODIF_2
   b1989_tRNA_5_YggH_mono_cplx -> YggH_mono_inact + S-Adenosyl-L-homocysteine + b1989_tRNA_6 + H+

1582. b1989_tRNA_54_MODIF_1
   TrmA_mono + amet + b1989_tRNA_6 <-> b1989_tRNA_6_TrmA_mono_cplx

1583. b1989_tRNA_54_MODIF_2
   b1989_tRNA_6_TrmA_mono_cplx -> TrmA_mono_inact + S-Adenosyl-L-homocysteine + b1989_tRNA_7 + H+

1584. b1989_tRNA_55_MODIF_1
   TruB_mono + b1989_tRNA_7 <-> b1989_tRNA_7_TruB_mono_cplx

1585. b1989_tRNA_55_MODIF_2
   b1989_tRNA_7_TruB_mono_cplx -> TruB_mono_inact + b1989_tRNA_8

1586. b1989_tRNA_8_MODIF_1
   IscS_dim_S-SH + ThiI_mono + ATP C10H12N5O13P3 + b1989_tRNA_8 + mg2 + Reduced thioredoxin <-> b1989_tRNA_8_ThiI_mono_cplx

1587. b1989_tRNA_8_MODIF_2
   b1989_tRNA_8_ThiI_mono_cplx -> IscS_dim_S-H + ThiI_mono_inact + AMP C10H12N5O7P + asnV_tRNA + H+ + mg2 + Diphosphate + Oxidized thioredoxin

1588. asnV_to_asn1
   asnV_tRNA -> asn1_tRNA

1589. b1989_tRNA_Mg_BIND
   b1989_RNA + 2 mg2 <-> b1989_tRNA_Mg2

1590. b1989_tRNA_16_MODIF_1
   Dus_gen + b1989_tRNA_Mg2 + H+ + Nicotinamide adenine dinucleotide phosphate - reduced <-> b1989_tRNA_Mg2_Dus_gen_cplx

1591. b1989_tRNA_16_MODIF_2
   b1989_tRNA_Mg2_Dus_gen_cplx -> Dus_gen_inact + b1989_tRNA_1 + Nicotinamide adenine dinucleotide phosphate

1592. b1989_tRNA_20_MODIF_1
   Dus_gen + b1989_tRNA_1 + H+ + Nicotinamide adenine dinucleotide phosphate - reduced <-> b1989_tRNA_1_Dus_gen_cplx

1593. b1989_tRNA_20_MODIF_2
   b1989_tRNA_1_Dus_gen_cplx -> Dus_gen_inact + b1989_tRNA_2 + Nicotinamide adenine dinucleotide phosphate

1594. b2189_tRNA_8_MODIF_1
   IscS_dim_S-SH + ThiI_mono + ATP C10H12N5O13P3 + b2189_tRNA_7 + mg2 + Reduced thioredoxin <-> b2189_tRNA_7_ThiI_mono_cplx

1595. b2189_tRNA_8_MODIF_2
   b2189_tRNA_7_ThiI_mono_cplx -> IscS_dim_S-H + ThiI_mono_inact + AMP C10H12N5O7P + H+ + mg2 + Diphosphate + proL_tRNA + Oxidized thioredoxin

1596. b2189_tRNA_Mg_BIND
   b2189_RNA + 2 mg2 <-> b2189_tRNA_Mg2

1597. b2189_tRNA_20_MODIF_1
   Dus_gen + b2189_tRNA_Mg2 + H+ + Nicotinamide adenine dinucleotide phosphate - reduced <-> b2189_tRNA_Mg2_Dus_gen_cplx

1598. b2189_tRNA_20_MODIF_2
   b2189_tRNA_Mg2_Dus_gen_cplx -> Dus_gen_inact + b2189_tRNA_1 + Nicotinamide adenine dinucleotide phosphate

1599. b2348_tRNA_37_MODIF_1
   Up_tRNA_pos_37_t6A + ATP C10H12N5O13P3 + b2348_tRNA_3 + hco3 + mg2 + thr-L <-> b2348_tRNA_3_Up_tRNA_pos_37_t6A_cplx

1600. b2348_tRNA_37_MODIF_2
   b2348_tRNA_3_Up_tRNA_pos_37_t6A_cplx -> Up_tRNA_pos_37_t6A_inact + AMP C10H12N5O7P + b2348_tRNA_4 + H+ + H2O + mg2 + Diphosphate

1601. b2348_tRNA_54_MODIF_1
   TrmA_mono + amet + b2348_tRNA_4 <-> b2348_tRNA_4_TrmA_mono_cplx

1602. b2348_tRNA_54_MODIF_2
   b2348_tRNA_4_TrmA_mono_cplx -> TrmA_mono_inact + S-Adenosyl-L-homocysteine + b2348_tRNA_5 + H+

1603. b2348_tRNA_55_MODIF_1
   TruB_mono + b2348_tRNA_5 <-> b2348_tRNA_5_TruB_mono_cplx

1604. b2348_tRNA_55_MODIF_2
   b2348_tRNA_5_TruB_mono_cplx -> TruB_mono_inact + argW_tRNA

1605. b2348_tRNA_Mg_BIND
   b2348_RNA + 2 mg2 <-> b2348_tRNA_Mg2

1606. b2348_tRNA_20A_MODIF_1
   Dus_gen + b2348_tRNA_Mg2 + H+ + Nicotinamide adenine dinucleotide phosphate - reduced <-> b2348_tRNA_Mg2_Dus_gen_cplx

1607. b2348_tRNA_20A_MODIF_2
   b2348_tRNA_Mg2_Dus_gen_cplx -> Dus_gen_inact + b2348_tRNA_1 + Nicotinamide adenine dinucleotide phosphate

1608. b2396_tRNA_Mg_BIND
   b2396_RNA + 2 mg2 <-> b2396_tRNA_Mg2

1609. b2396_tRNA_17_MODIF_1
   Dus_gen + b2396_tRNA_Mg2 + H+ + Nicotinamide adenine dinucleotide phosphate - reduced <-> b2396_tRNA_Mg2_Dus_gen_cplx

1610. b2396_tRNA_17_MODIF_2
   b2396_tRNA_Mg2_Dus_gen_cplx -> Dus_gen_inact + b2396_tRNA_1 + Nicotinamide adenine dinucleotide phosphate

1611. b2396_tRNA_46_MODIF_1
   YggH_mono + amet + b2396_tRNA_1 <-> b2396_tRNA_1_YggH_mono_cplx

1612. b2396_tRNA_46_MODIF_2
   b2396_tRNA_1_YggH_mono_cplx -> YggH_mono_inact + S-Adenosyl-L-homocysteine + b2396_tRNA_2 + H+

1613. b2396_tRNA_54_MODIF_1
   TrmA_mono + amet + b2396_tRNA_2 <-> b2396_tRNA_2_TrmA_mono_cplx

1614. b2396_tRNA_54_MODIF_2
   b2396_tRNA_2_TrmA_mono_cplx -> TrmA_mono_inact + S-Adenosyl-L-homocysteine + b2396_tRNA_3 + H+

1615. b2396_tRNA_55_MODIF_1
   TruB_mono + b2396_tRNA_3 <-> b2396_tRNA_3_TruB_mono_cplx

1616. b2396_tRNA_55_MODIF_2
   b2396_tRNA_3_TruB_mono_cplx -> TruB_mono_inact + alaX_tRNA

1617. alaX_to_ala2
   alaX_tRNA -> ala2_tRNA

1618. b2397_tRNA_Mg_BIND
   b2397_RNA + 2 mg2 <-> b2397_tRNA_Mg2

1619. b2397_tRNA_17_MODIF_1
   Dus_gen + b2397_tRNA_Mg2 + H+ + Nicotinamide adenine dinucleotide phosphate - reduced <-> b2397_tRNA_Mg2_Dus_gen_cplx

1620. b2397_tRNA_17_MODIF_2
   b2397_tRNA_Mg2_Dus_gen_cplx -> Dus_gen_inact + b2397_tRNA_1 + Nicotinamide adenine dinucleotide phosphate

1621. b2397_tRNA_46_MODIF_1
   YggH_mono + amet + b2397_tRNA_1 <-> b2397_tRNA_1_YggH_mono_cplx

1622. b2397_tRNA_46_MODIF_2
   b2397_tRNA_1_YggH_mono_cplx -> YggH_mono_inact + S-Adenosyl-L-homocysteine + b2397_tRNA_2 + H+

1623. b2397_tRNA_54_MODIF_1
   TrmA_mono + amet + b2397_tRNA_2 <-> b2397_tRNA_2_TrmA_mono_cplx

1624. b2397_tRNA_54_MODIF_2
   b2397_tRNA_2_TrmA_mono_cplx -> TrmA_mono_inact + S-Adenosyl-L-homocysteine + b2397_tRNA_3 + H+

1625. b2397_tRNA_55_MODIF_1
   TruB_mono + b2397_tRNA_3 <-> b2397_tRNA_3_TruB_mono_cplx

1626. b2397_tRNA_55_MODIF_2
   b2397_tRNA_3_TruB_mono_cplx -> TruB_mono_inact + alaW_tRNA

1627. alaW_to_ala2
   alaW_tRNA -> ala2_tRNA

1628. b2401_tRNA_8_MODIF_1
   IscS_dim_S-SH + ThiI_mono + ATP C10H12N5O13P3 + b2401_tRNA_6 + mg2 + Reduced thioredoxin <-> b2401_tRNA_6_ThiI_mono_cplx

1629. b2401_tRNA_8_MODIF_2
   b2401_tRNA_6_ThiI_mono_cplx -> IscS_dim_S-H + ThiI_mono_inact + AMP C10H12N5O7P + H+ + mg2 + Diphosphate + Oxidized thioredoxin + valU_tRNA

1630. b2401_tRNA_Mg_BIND
   b2401_RNA + 2 mg2 <-> b2401_tRNA_Mg2

1631. b2401_tRNA_17_MODIF_1
   Dus_gen + b2401_tRNA_Mg2 + H+ + Nicotinamide adenine dinucleotide phosphate - reduced <-> b2401_tRNA_Mg2_Dus_gen_cplx

1632. b2401_tRNA_17_MODIF_2
   b2401_tRNA_Mg2_Dus_gen_cplx -> Dus_gen_inact + b2401_tRNA_1 + Nicotinamide adenine dinucleotide phosphate

1633. b2401_tRNA_34_MODIF_1
   HyL_tRNA_pos_34_ho5U + YecO_mono + YecP_mono + amet + b2401_tRNA_1 + 2 chor <-> b2401_tRNA_1_YecO_mono-YecP_mono-HyL_tRNA_pos_34_ho5U_cplx

1634. b2401_tRNA_34_MODIF_2
   b2401_tRNA_1_YecO_mono-YecP_mono-HyL_tRNA_pos_34_ho5U_cplx -> C10H8O5 + C9H9O4 + HyL_tRNA_pos_34_ho5U_inact + YecO_mono_inact + YecP_mono_inact + S-Adenosyl-L-homocysteine + b2401_tRNA_2 + H+

1635. b2401_tRNA_37_MODIF_1
   MeT_tRNA_pos_37_m6A + amet + b2401_tRNA_2 <-> b2401_tRNA_2_MeT_tRNA_pos_37_m6A_cplx

1636. b2401_tRNA_37_MODIF_2
   b2401_tRNA_2_MeT_tRNA_pos_37_m6A_cplx -> MeT_tRNA_pos_37_m6A_inact + S-Adenosyl-L-homocysteine + b2401_tRNA_3 + H+

1637. b2401_tRNA_46_MODIF_1
   YggH_mono + amet + b2401_tRNA_3 <-> b2401_tRNA_3_YggH_mono_cplx

1638. b2401_tRNA_46_MODIF_2
   b2401_tRNA_3_YggH_mono_cplx -> YggH_mono_inact + S-Adenosyl-L-homocysteine + b2401_tRNA_4 + H+

1639. b2401_tRNA_54_MODIF_1
   TrmA_mono + amet + b2401_tRNA_4 <-> b2401_tRNA_4_TrmA_mono_cplx

1640. b2401_tRNA_54_MODIF_2
   b2401_tRNA_4_TrmA_mono_cplx -> TrmA_mono_inact + S-Adenosyl-L-homocysteine + b2401_tRNA_5 + H+

1641. b2401_tRNA_55_MODIF_1
   TruB_mono + b2401_tRNA_5 <-> b2401_tRNA_5_TruB_mono_cplx

1642. b2401_tRNA_55_MODIF_2
   b2401_tRNA_5_TruB_mono_cplx -> TruB_mono_inact + b2401_tRNA_6

1643. b2402_tRNA_8_MODIF_1
   IscS_dim_S-SH + ThiI_mono + ATP C10H12N5O13P3 + b2402_tRNA_6 + mg2 + Reduced thioredoxin <-> b2402_tRNA_6_ThiI_mono_cplx

1644. b2402_tRNA_8_MODIF_2
   b2402_tRNA_6_ThiI_mono_cplx -> IscS_dim_S-H + ThiI_mono_inact + AMP C10H12N5O7P + H+ + mg2 + Diphosphate + Oxidized thioredoxin + valX_tRNA

1645. b2402_tRNA_Mg_BIND
   b2402_RNA + 2 mg2 <-> b2402_tRNA_Mg2

1646. b2402_tRNA_17_MODIF_1
   Dus_gen + b2402_tRNA_Mg2 + H+ + Nicotinamide adenine dinucleotide phosphate - reduced <-> b2402_tRNA_Mg2_Dus_gen_cplx

1647. b2402_tRNA_17_MODIF_2
   b2402_tRNA_Mg2_Dus_gen_cplx -> Dus_gen_inact + b2402_tRNA_1 + Nicotinamide adenine dinucleotide phosphate

1648. b2402_tRNA_34_MODIF_1
   HyL_tRNA_pos_34_ho5U + YecO_mono + YecP_mono + amet + b2402_tRNA_1 + 2 chor <-> b2402_tRNA_1_YecO_mono-YecP_mono-HyL_tRNA_pos_34_ho5U_cplx

1649. b2402_tRNA_34_MODIF_2
   b2402_tRNA_1_YecO_mono-YecP_mono-HyL_tRNA_pos_34_ho5U_cplx -> C10H8O5 + C9H9O4 + HyL_tRNA_pos_34_ho5U_inact + YecO_mono_inact + YecP_mono_inact + S-Adenosyl-L-homocysteine + b2402_tRNA_2 + H+

1650. b2402_tRNA_37_MODIF_1
   MeT_tRNA_pos_37_m6A + amet + b2402_tRNA_2 <-> b2402_tRNA_2_MeT_tRNA_pos_37_m6A_cplx

1651. b2402_tRNA_37_MODIF_2
   b2402_tRNA_2_MeT_tRNA_pos_37_m6A_cplx -> MeT_tRNA_pos_37_m6A_inact + S-Adenosyl-L-homocysteine + b2402_tRNA_3 + H+

1652. b2402_tRNA_46_MODIF_1
   YggH_mono + amet + b2402_tRNA_3 <-> b2402_tRNA_3_YggH_mono_cplx

1653. b2402_tRNA_46_MODIF_2
   b2402_tRNA_3_YggH_mono_cplx -> YggH_mono_inact + S-Adenosyl-L-homocysteine + b2402_tRNA_4 + H+

1654. b2402_tRNA_54_MODIF_1
   TrmA_mono + amet + b2402_tRNA_4 <-> b2402_tRNA_4_TrmA_mono_cplx

1655. b2402_tRNA_54_MODIF_2
   b2402_tRNA_4_TrmA_mono_cplx -> TrmA_mono_inact + S-Adenosyl-L-homocysteine + b2402_tRNA_5 + H+

1656. b2402_tRNA_55_MODIF_1
   TruB_mono + b2402_tRNA_5 <-> b2402_tRNA_5_TruB_mono_cplx

1657. b2402_tRNA_55_MODIF_2
   b2402_tRNA_5_TruB_mono_cplx -> TruB_mono_inact + b2402_tRNA_6

1658. b2403_tRNA_8_MODIF_1
   IscS_dim_S-SH + ThiI_mono + ATP C10H12N5O13P3 + b2403_tRNA_6 + mg2 + Reduced thioredoxin <-> b2403_tRNA_6_ThiI_mono_cplx

1659. b2403_tRNA_8_MODIF_2
   b2403_tRNA_6_ThiI_mono_cplx -> IscS_dim_S-H + ThiI_mono_inact + AMP C10H12N5O7P + H+ + mg2 + Diphosphate + Oxidized thioredoxin + valY_tRNA

1660. b2403_tRNA_Mg_BIND
   b2403_RNA + 2 mg2 <-> b2403_tRNA_Mg2

1661. b2403_tRNA_17_MODIF_1
   Dus_gen + b2403_tRNA_Mg2 + H+ + Nicotinamide adenine dinucleotide phosphate - reduced <-> b2403_tRNA_Mg2_Dus_gen_cplx

1662. b2403_tRNA_17_MODIF_2
   b2403_tRNA_Mg2_Dus_gen_cplx -> Dus_gen_inact + b2403_tRNA_1 + Nicotinamide adenine dinucleotide phosphate

1663. b2403_tRNA_34_MODIF_1
   HyL_tRNA_pos_34_ho5U + YecO_mono + YecP_mono + amet + b2403_tRNA_1 + 2 chor <-> b2403_tRNA_1_YecO_mono-YecP_mono-HyL_tRNA_pos_34_ho5U_cplx

1664. b2403_tRNA_34_MODIF_2
   b2403_tRNA_1_YecO_mono-YecP_mono-HyL_tRNA_pos_34_ho5U_cplx -> C10H8O5 + C9H9O4 + HyL_tRNA_pos_34_ho5U_inact + YecO_mono_inact + YecP_mono_inact + S-Adenosyl-L-homocysteine + b2403_tRNA_2 + H+

1665. b2403_tRNA_37_MODIF_1
   MeT_tRNA_pos_37_m6A + amet + b2403_tRNA_2 <-> b2403_tRNA_2_MeT_tRNA_pos_37_m6A_cplx

1666. b2403_tRNA_37_MODIF_2
   b2403_tRNA_2_MeT_tRNA_pos_37_m6A_cplx -> MeT_tRNA_pos_37_m6A_inact + S-Adenosyl-L-homocysteine + b2403_tRNA_3 + H+

1667. b2403_tRNA_46_MODIF_1
   YggH_mono + amet + b2403_tRNA_3 <-> b2403_tRNA_3_YggH_mono_cplx

1668. b2403_tRNA_46_MODIF_2
   b2403_tRNA_3_YggH_mono_cplx -> YggH_mono_inact + S-Adenosyl-L-homocysteine + b2403_tRNA_4 + H+

1669. b2403_tRNA_54_MODIF_1
   TrmA_mono + amet + b2403_tRNA_4 <-> b2403_tRNA_4_TrmA_mono_cplx

1670. b2403_tRNA_54_MODIF_2
   b2403_tRNA_4_TrmA_mono_cplx -> TrmA_mono_inact + S-Adenosyl-L-homocysteine + b2403_tRNA_5 + H+

1671. b2403_tRNA_55_MODIF_1
   TruB_mono + b2403_tRNA_5 <-> b2403_tRNA_5_TruB_mono_cplx

1672. b2403_tRNA_55_MODIF_2
   b2403_tRNA_5_TruB_mono_cplx -> TruB_mono_inact + b2403_tRNA_6

1673. b2404_tRNA_37_MODIF_1
   Up_tRNA_pos_37_t6A + ATP C10H12N5O13P3 + b2404_tRNA_4 + hco3 + mg2 + thr-L <-> b2404_tRNA_4_Up_tRNA_pos_37_t6A_cplx

1674. b2404_tRNA_37_MODIF_2
   b2404_tRNA_4_Up_tRNA_pos_37_t6A_cplx -> Up_tRNA_pos_37_t6A_inact + AMP C10H12N5O7P + b2404_tRNA_5 + H+ + H2O + mg2 + Diphosphate

1675. b2404_tRNA_39_MODIF_1
   TruA_dim + b2404_tRNA_5 <-> b2404_tRNA_5_TruA_dim_cplx

1676. b2404_tRNA_39_MODIF_2
   b2404_tRNA_5_TruA_dim_cplx -> TruA_dim_inact + b2404_tRNA_6

1677. b2404_tRNA_46_MODIF_1
   YggH_mono + amet + b2404_tRNA_6 <-> b2404_tRNA_6_YggH_mono_cplx

1678. b2404_tRNA_46_MODIF_2
   b2404_tRNA_6_YggH_mono_cplx -> YggH_mono_inact + S-Adenosyl-L-homocysteine + b2404_tRNA_7 + H+

1679. b2404_tRNA_47_MODIF_1
   AcpT_tRNA_pos_47_acp3U + amet + b2404_tRNA_7 <-> b2404_tRNA_7_AcpT_tRNA_pos_47_acp3U_cplx

1680. b2404_tRNA_47_MODIF_2
   b2404_tRNA_7_AcpT_tRNA_pos_47_acp3U_cplx -> 5mta + AcpT_tRNA_pos_47_acp3U_inact + b2404_tRNA_8 + H+

1681. b2404_tRNA_54_MODIF_1
   TrmA_mono + amet + b2404_tRNA_8 <-> b2404_tRNA_8_TrmA_mono_cplx

1682. b2404_tRNA_54_MODIF_2
   b2404_tRNA_8_TrmA_mono_cplx -> TrmA_mono_inact + S-Adenosyl-L-homocysteine + b2404_tRNA_9 + H+

1683. b2404_tRNA_55_MODIF_1
   TruB_mono + b2404_tRNA_9 <-> b2404_tRNA_9_TruB_mono_cplx

1684. b2404_tRNA_55_MODIF_2
   b2404_tRNA_9_TruB_mono_cplx -> TruB_mono_inact + lysV_tRNA

1685. lysV_to_lys1
   lysV_tRNA -> lys1_tRNA

1686. b2404_tRNA_37_MODIF_1_Se
   Up_tRNA_pos_37_t6A + ATP C10H12N5O13P3 + b2404_tRNA_4_Se + hco3 + mg2 + thr-L <-> b2404_tRNA_4_Se_Up_tRNA_pos_37_t6A_cplx

1687. b2404_tRNA_37_MODIF_2_Se
   b2404_tRNA_4_Se_Up_tRNA_pos_37_t6A_cplx -> Up_tRNA_pos_37_t6A_inact + AMP C10H12N5O7P + b2404_tRNA_5_Se + H+ + H2O + mg2 + Diphosphate

1688. b2404_tRNA_39_MODIF_1_Se
   TruA_dim + b2404_tRNA_5_Se <-> b2404_tRNA_5_Se_TruA_dim_cplx

1689. b2404_tRNA_39_MODIF_2_Se
   b2404_tRNA_5_Se_TruA_dim_cplx -> TruA_dim_inact + b2404_tRNA_6_Se

1690. b2404_tRNA_46_MODIF_1_Se
   YggH_mono + amet + b2404_tRNA_6_Se <-> b2404_tRNA_6_Se_YggH_mono_cplx

1691. b2404_tRNA_46_MODIF_2_Se
   b2404_tRNA_6_Se_YggH_mono_cplx -> YggH_mono_inact + S-Adenosyl-L-homocysteine + b2404_tRNA_7_Se + H+

1692. b2404_tRNA_47_MODIF_1_Se
   AcpT_tRNA_pos_47_acp3U + amet + b2404_tRNA_7_Se <-> b2404_tRNA_7_Se_AcpT_tRNA_pos_47_acp3U_cplx

1693. b2404_tRNA_47_MODIF_2_Se
   b2404_tRNA_7_Se_AcpT_tRNA_pos_47_acp3U_cplx -> 5mta + AcpT_tRNA_pos_47_acp3U_inact + b2404_tRNA_8_Se + H+

1694. b2404_tRNA_54_MODIF_1_Se
   TrmA_mono + amet + b2404_tRNA_8_Se <-> b2404_tRNA_8_Se_TrmA_mono_cplx

1695. b2404_tRNA_54_MODIF_2_Se
   b2404_tRNA_8_Se_TrmA_mono_cplx -> TrmA_mono_inact + S-Adenosyl-L-homocysteine + b2404_tRNA_9_Se + H+

1696. b2404_tRNA_55_MODIF_1_Se
   TruB_mono + b2404_tRNA_9_Se <-> b2404_tRNA_9_Se_TruB_mono_cplx

1697. b2404_tRNA_55_MODIF_2_Se
   b2404_tRNA_9_Se_TruB_mono_cplx -> TruB_mono_inact + lysV_tRNA_Se

1698. TEMP_lysV_tRNA
   lysV_tRNA_Se -> lysV_tRNA

1699. b2404_tRNA_Mg_BIND
   b2404_RNA + 2 mg2 <-> b2404_tRNA_Mg2

1700. b2404_tRNA_16_MODIF_1
   Dus_gen + b2404_tRNA_Mg2 + H+ + Nicotinamide adenine dinucleotide phosphate - reduced <-> b2404_tRNA_Mg2_Dus_gen_cplx

1701. b2404_tRNA_16_MODIF_2
   b2404_tRNA_Mg2_Dus_gen_cplx -> Dus_gen_inact + b2404_tRNA_1 + Nicotinamide adenine dinucleotide phosphate

1702. b2404_tRNA_17_MODIF_1
   Dus_gen + b2404_tRNA_1 + H+ + Nicotinamide adenine dinucleotide phosphate - reduced <-> b2404_tRNA_1_Dus_gen_cplx

1703. b2404_tRNA_17_MODIF_2
   b2404_tRNA_1_Dus_gen_cplx -> Dus_gen_inact + b2404_tRNA_2 + Nicotinamide adenine dinucleotide phosphate

1704. b2404_tRNA_20_MODIF_1
   Dus_gen + b2404_tRNA_2 + H+ + Nicotinamide adenine dinucleotide phosphate - reduced <-> b2404_tRNA_2_Dus_gen_cplx

1705. b2404_tRNA_20_MODIF_2
   b2404_tRNA_2_Dus_gen_cplx -> Dus_gen_inact + b2404_tRNA_3 + Nicotinamide adenine dinucleotide phosphate

1706. b2590_tRNA_34_MODIF_1
   5fthf + GidA_mono + IscS_dim_S-SH + TrmC_mono + TrmE_dim + TrmU_mono + YccK_mono + YheLMN_cplx + YhhP_mono + amet + ATP C10H12N5O13P3 + b2590_tRNA_1 + Flavin adenine dinucleotide oxidized + Flavin adenine dinucleotide reduced + gly + GTP C10H12N5O14P3 + H2O + mg2 + Reduced thioredoxin <-> b2590_tRNA_1_TrmU_mono-YhhP_mono-YheLMN_cplx-YccK_mono-TrmE_dim-GidA_mono-TrmC_mono_cplx

1707. b2590_tRNA_34_MODIF_2
   b2590_tRNA_1_TrmU_mono-YhhP_mono-YheLMN_cplx-YccK_mono-TrmE_dim-GidA_mono-TrmC_mono_cplx -> GidA_mono_inact + IscS_dim_S-H + TrmC_mono_inact + TrmE_dim_inact + TrmU_mono_inact + YccK_mono_inact + YheLMN_cplx_inact + YhhP_mono_inact + S-Adenosyl-L-homocysteine + AMP C10H12N5O7P + b2590_tRNA_2 + Flavin adenine dinucleotide oxidized + Flavin adenine dinucleotide reduced + GDP C10H12N5O11P2 + glx + 4 H+ + mg2 + Phosphate + Diphosphate + thf + Oxidized thioredoxin

1708. b2590_tRNA_34_MODIF_3
   YbbB_dim + b2590_tRNA_2 + H2O + selnp <-> b2590_tRNA_2_YbbB_dim_cplx

1709. b2590_tRNA_34_MODIF_4
   b2590_tRNA_2_YbbB_dim_cplx -> YbbB_dim_inact + b2590_tRNA_2_Se + H+ + h2s + Phosphate

1710. b2590_tRNA_37_MODIF_1_Se
   MeT_tRNA_pos_37_m2A + amet + b2590_tRNA_2_Se <-> b2590_tRNA_2_Se_MeT_tRNA_pos_37_m2A_cplx

1711. b2590_tRNA_37_MODIF_2_Se
   b2590_tRNA_2_Se_MeT_tRNA_pos_37_m2A_cplx -> MeT_tRNA_pos_37_m2A_inact + S-Adenosyl-L-homocysteine + b2590_tRNA_3_Se + H+

1712. b2590_tRNA_54_MODIF_1_Se
   TrmA_mono + amet + b2590_tRNA_3_Se <-> b2590_tRNA_3_Se_TrmA_mono_cplx

1713. b2590_tRNA_54_MODIF_2_Se
   b2590_tRNA_3_Se_TrmA_mono_cplx -> TrmA_mono_inact + S-Adenosyl-L-homocysteine + b2590_tRNA_4_Se + H+

1714. b2590_tRNA_55_MODIF_1_Se
   TruB_mono + b2590_tRNA_4_Se <-> b2590_tRNA_4_Se_TruB_mono_cplx

1715. b2590_tRNA_55_MODIF_2_Se
   b2590_tRNA_4_Se_TruB_mono_cplx -> TruB_mono_inact + gltW_tRNA_Se

1716. TEMP_gltW_tRNA
   gltW_tRNA_Se -> gltW_tRNA

1717. gluW_to_glu1
   gltW_tRNA -> glu1_tRNA

1718. b2590_tRNA_37_MODIF_1
   MeT_tRNA_pos_37_m2A + amet + b2590_tRNA_2 <-> b2590_tRNA_2_MeT_tRNA_pos_37_m2A_cplx

1719. b2590_tRNA_37_MODIF_2
   b2590_tRNA_2_MeT_tRNA_pos_37_m2A_cplx -> MeT_tRNA_pos_37_m2A_inact + S-Adenosyl-L-homocysteine + b2590_tRNA_3 + H+

1720. b2590_tRNA_54_MODIF_1
   TrmA_mono + amet + b2590_tRNA_3 <-> b2590_tRNA_3_TrmA_mono_cplx

1721. b2590_tRNA_54_MODIF_2
   b2590_tRNA_3_TrmA_mono_cplx -> TrmA_mono_inact + S-Adenosyl-L-homocysteine + b2590_tRNA_4 + H+

1722. b2590_tRNA_55_MODIF_1
   TruB_mono + b2590_tRNA_4 <-> b2590_tRNA_4_TruB_mono_cplx

1723. b2590_tRNA_55_MODIF_2
   b2590_tRNA_4_TruB_mono_cplx -> TruB_mono_inact + gltW_tRNA

1724. b2590_tRNA_Mg_BIND
   b2590_RNA + 2 mg2 <-> b2590_tRNA_Mg2

1725. b2590_tRNA_13_MODIF_1
   TruD_mono + b2590_tRNA_Mg2 <-> b2590_tRNA_Mg2_TruD_mono_cplx

1726. b2590_tRNA_13_MODIF_2
   b2590_tRNA_Mg2_TruD_mono_cplx -> TruD_mono_inact + b2590_tRNA_1

1727. TruD_mono_RECYCL
   TruD_mono_inact -> TruD_mono

1728. b2590_v1_tRNA_13_MODIF_1
   TruD_mono + b2590_v1_tRNA_Mg2 <-> b2590_v1_tRNA_Mg2_TruD_mono_cplx

1729. b2590_v1_tRNA_13_MODIF_2
   b2590_v1_tRNA_Mg2_TruD_mono_cplx -> TruD_mono_inact + b2590_v1_tRNA_1

1730. b2590_v1_tRNA_34_MODIF_1
   5fthf + GidA_mono + IscS_dim_S-SH + TrmC_mono + TrmE_dim + TrmU_mono + YccK_mono + YheLMN_cplx + YhhP_mono + amet + ATP C10H12N5O13P3 + b2590_v1_tRNA_1 + Flavin adenine dinucleotide oxidized + Flavin adenine dinucleotide reduced + gly + GTP C10H12N5O14P3 + H2O + mg2 + Reduced thioredoxin <-> b2590_v1_tRNA_1_TrmU_mono-YhhP_mono-YheLMN_cplx-YccK_mono-TrmE_dim-GidA_mono-TrmC_mono_cplx

1731. b2590_v1_tRNA_34_MODIF_2
   b2590_v1_tRNA_1_TrmU_mono-YhhP_mono-YheLMN_cplx-YccK_mono-TrmE_dim-GidA_mono-TrmC_mono_cplx -> GidA_mono_inact + IscS_dim_S-H + TrmC_mono_inact + TrmE_dim_inact + TrmU_mono_inact + YccK_mono_inact + YheLMN_cplx_inact + YhhP_mono_inact + S-Adenosyl-L-homocysteine + AMP C10H12N5O7P + b2590_v1_tRNA_2 + Flavin adenine dinucleotide oxidized + Flavin adenine dinucleotide reduced + GDP C10H12N5O11P2 + glx + 4 H+ + mg2 + Phosphate + Diphosphate + thf + Oxidized thioredoxin

1732. b2590_v1_tRNA_34_MODIF_3
   YbbB_dim + b2590_v1_tRNA_2 + H2O + selnp <-> b2590_v1_tRNA_2_YbbB_dim_cplx

1733. b2590_v1_tRNA_34_MODIF_4
   b2590_v1_tRNA_2_YbbB_dim_cplx -> YbbB_dim_inact + b2590_v1_tRNA_2_Se + H+ + h2s + Phosphate

1734. b2590_v1_tRNA_37_MODIF_1_Se
   MeT_tRNA_pos_37_m2A + amet + b2590_v1_tRNA_2_Se <-> b2590_v1_tRNA_2_Se_MeT_tRNA_pos_37_m2A_cplx

1735. b2590_v1_tRNA_37_MODIF_2_Se
   b2590_v1_tRNA_2_Se_MeT_tRNA_pos_37_m2A_cplx -> MeT_tRNA_pos_37_m2A_inact + S-Adenosyl-L-homocysteine + b2590_v1_tRNA_3_Se + H+

1736. b2590_v1_tRNA_54_MODIF_1_Se
   TrmA_mono + amet + b2590_v1_tRNA_3_Se <-> b2590_v1_tRNA_3_Se_TrmA_mono_cplx

1737. b2590_v1_tRNA_54_MODIF_2_Se
   b2590_v1_tRNA_3_Se_TrmA_mono_cplx -> TrmA_mono_inact + S-Adenosyl-L-homocysteine + b2590_v1_tRNA_4_Se + H+

1738. b2590_v1_tRNA_55_MODIF_1_Se
   TruB_mono + b2590_v1_tRNA_4_Se <-> b2590_v1_tRNA_4_Se_TruB_mono_cplx

1739. b2590_v1_tRNA_55_MODIF_2_Se
   b2590_v1_tRNA_4_Se_TruB_mono_cplx -> TruB_mono_inact + gltW_tRNA_Se

1740. b2590_v1_tRNA_37_MODIF_1
   MeT_tRNA_pos_37_m2A + amet + b2590_v1_tRNA_2 <-> b2590_v1_tRNA_2_MeT_tRNA_pos_37_m2A_cplx

1741. b2590_v1_tRNA_37_MODIF_2
   b2590_v1_tRNA_2_MeT_tRNA_pos_37_m2A_cplx -> MeT_tRNA_pos_37_m2A_inact + S-Adenosyl-L-homocysteine + b2590_v1_tRNA_3 + H+

1742. b2590_v1_tRNA_54_MODIF_1
   TrmA_mono + amet + b2590_v1_tRNA_3 <-> b2590_v1_tRNA_3_TrmA_mono_cplx

1743. b2590_v1_tRNA_54_MODIF_2
   b2590_v1_tRNA_3_TrmA_mono_cplx -> TrmA_mono_inact + S-Adenosyl-L-homocysteine + b2590_v1_tRNA_4 + H+

1744. b2590_v1_tRNA_55_MODIF_1
   TruB_mono + b2590_v1_tRNA_4 <-> b2590_v1_tRNA_4_TruB_mono_cplx

1745. b2590_v1_tRNA_55_MODIF_2
   b2590_v1_tRNA_4_TruB_mono_cplx -> TruB_mono_inact + gltW_tRNA

1746. b2590_v1_tRNA_Mg_BIND
   b2590_v1_RNA + 2 mg2 <-> b2590_v1_tRNA_Mg2

1747. b2652_tRNA_37_MODIF_1
   Up_tRNA_pos_37_t6A + ATP C10H12N5O13P3 + b2652_tRNA_4 + hco3 + mg2 + thr-L <-> b2652_tRNA_4_Up_tRNA_pos_37_t6A_cplx

1748. b2652_tRNA_37_MODIF_2
   b2652_tRNA_4_Up_tRNA_pos_37_t6A_cplx -> Up_tRNA_pos_37_t6A_inact + AMP C10H12N5O7P + b2652_tRNA_5 + H+ + H2O + mg2 + Diphosphate

1749. b2652_tRNA_39_MODIF_1
   TruA_dim + b2652_tRNA_5 <-> b2652_tRNA_5_TruA_dim_cplx

1750. b2652_tRNA_39_MODIF_2
   b2652_tRNA_5_TruA_dim_cplx -> TruA_dim_inact + b2652_tRNA_6

1751. b2652_tRNA_46_MODIF_1
   YggH_mono + amet + b2652_tRNA_6 <-> b2652_tRNA_6_YggH_mono_cplx

1752. b2652_tRNA_46_MODIF_2
   b2652_tRNA_6_YggH_mono_cplx -> YggH_mono_inact + S-Adenosyl-L-homocysteine + b2652_tRNA_7 + H+

1753. b2652_tRNA_47_MODIF_1
   AcpT_tRNA_pos_47_acp3U + amet + b2652_tRNA_7 <-> b2652_tRNA_7_AcpT_tRNA_pos_47_acp3U_cplx

1754. b2652_tRNA_47_MODIF_2
   b2652_tRNA_7_AcpT_tRNA_pos_47_acp3U_cplx -> 5mta + AcpT_tRNA_pos_47_acp3U_inact + b2652_tRNA_8 + H+

1755. b2652_tRNA_54_MODIF_1
   TrmA_mono + amet + b2652_tRNA_8 <-> b2652_tRNA_8_TrmA_mono_cplx

1756. b2652_tRNA_54_MODIF_2
   b2652_tRNA_8_TrmA_mono_cplx -> TrmA_mono_inact + S-Adenosyl-L-homocysteine + b2652_tRNA_9 + H+

1757. b2652_tRNA_55_MODIF_1
   TruB_mono + b2652_tRNA_9 <-> b2652_tRNA_9_TruB_mono_cplx

1758. b2652_tRNA_55_MODIF_2
   b2652_tRNA_9_TruB_mono_cplx -> TruB_mono_inact + b2652_tRNA_10

1759. b2652_tRNA_8_MODIF_1
   IscS_dim_S-SH + ThiI_mono + ATP C10H12N5O13P3 + b2652_tRNA_10 + mg2 + Reduced thioredoxin <-> b2652_tRNA_10_ThiI_mono_cplx

1760. b2652_tRNA_8_MODIF_2
   b2652_tRNA_10_ThiI_mono_cplx -> IscS_dim_S-H + ThiI_mono_inact + AMP C10H12N5O7P + H+ + ileY_tRNA + mg2 + Diphosphate + Oxidized thioredoxin

1761. ileY_to_ile2
   ileY_tRNA -> ile2_tRNA

1762. b2652_tRNA_Mg_BIND
   b2652_RNA + 2 mg2 <-> b2652_tRNA_Mg2

1763. b2652_tRNA_18_MODIF_1
   TrmH_dim + amet + b2652_tRNA_Mg2 <-> b2652_tRNA_Mg2_TrmH_dim_cplx

1764. b2652_tRNA_18_MODIF_2
   b2652_tRNA_Mg2_TrmH_dim_cplx -> TrmH_dim_inact + S-Adenosyl-L-homocysteine + b2652_tRNA_1 + H+

1765. b2652_tRNA_20_MODIF_1
   Dus_gen + b2652_tRNA_1 + H+ + Nicotinamide adenine dinucleotide phosphate - reduced <-> b2652_tRNA_1_Dus_gen_cplx

1766. b2652_tRNA_20_MODIF_2
   b2652_tRNA_1_Dus_gen_cplx -> Dus_gen_inact + b2652_tRNA_2 + Nicotinamide adenine dinucleotide phosphate

1767. b2652_tRNA_20A_MODIF_1
   Dus_gen + b2652_tRNA_2 + H+ + Nicotinamide adenine dinucleotide phosphate - reduced <-> b2652_tRNA_2_Dus_gen_cplx

1768. b2652_tRNA_20A_MODIF_2
   b2652_tRNA_2_Dus_gen_cplx -> Dus_gen_inact + b2652_tRNA_3 + Nicotinamide adenine dinucleotide phosphate

1769. b2652_tRNA_34_MODIF_1
   TilS_mono + ATP C10H12N5O13P3 + b2652_tRNA_3 + lys-L <-> b2652_tRNA_3_TilS_mono_cplx

1770. b2652_tRNA_34_MODIF_2
   b2652_tRNA_3_TilS_mono_cplx -> TilS_mono_inact + AMP C10H12N5O7P + b2652_tRNA_4 + 2 H+ + Diphosphate

1771. TilS_mono_RECYCL
   TilS_mono_inact -> TilS_mono

1772. b3069_tRNA_34_MODIF_1
   TilS_mono + ATP C10H12N5O13P3 + b3069_tRNA_3 + lys-L <-> b3069_tRNA_3_TilS_mono_cplx

1773. b3069_tRNA_34_MODIF_2
   b3069_tRNA_3_TilS_mono_cplx -> TilS_mono_inact + AMP C10H12N5O7P + b3069_tRNA_4 + 2 H+ + Diphosphate

1774. b3069_tRNA_37_MODIF_1
   Up_tRNA_pos_37_t6A + ATP C10H12N5O13P3 + b3069_tRNA_4 + hco3 + mg2 + thr-L <-> b3069_tRNA_4_Up_tRNA_pos_37_t6A_cplx

1775. b3069_tRNA_37_MODIF_2
   b3069_tRNA_4_Up_tRNA_pos_37_t6A_cplx -> Up_tRNA_pos_37_t6A_inact + AMP C10H12N5O7P + b3069_tRNA_5 + H+ + H2O + mg2 + Diphosphate

1776. b3069_tRNA_39_MODIF_1
   TruA_dim + b3069_tRNA_5 <-> b3069_tRNA_5_TruA_dim_cplx

1777. b3069_tRNA_39_MODIF_2
   b3069_tRNA_5_TruA_dim_cplx -> TruA_dim_inact + b3069_tRNA_6

1778. b3069_tRNA_46_MODIF_1
   YggH_mono + amet + b3069_tRNA_6 <-> b3069_tRNA_6_YggH_mono_cplx

1779. b3069_tRNA_46_MODIF_2
   b3069_tRNA_6_YggH_mono_cplx -> YggH_mono_inact + S-Adenosyl-L-homocysteine + b3069_tRNA_7 + H+

1780. b3069_tRNA_47_MODIF_1
   AcpT_tRNA_pos_47_acp3U + amet + b3069_tRNA_7 <-> b3069_tRNA_7_AcpT_tRNA_pos_47_acp3U_cplx

1781. b3069_tRNA_47_MODIF_2
   b3069_tRNA_7_AcpT_tRNA_pos_47_acp3U_cplx -> 5mta + AcpT_tRNA_pos_47_acp3U_inact + b3069_tRNA_8 + H+

1782. b3069_tRNA_54_MODIF_1
   TrmA_mono + amet + b3069_tRNA_8 <-> b3069_tRNA_8_TrmA_mono_cplx

1783. b3069_tRNA_54_MODIF_2
   b3069_tRNA_8_TrmA_mono_cplx -> TrmA_mono_inact + S-Adenosyl-L-homocysteine + b3069_tRNA_9 + H+

1784. b3069_tRNA_55_MODIF_1
   TruB_mono + b3069_tRNA_9 <-> b3069_tRNA_9_TruB_mono_cplx

1785. b3069_tRNA_55_MODIF_2
   b3069_tRNA_9_TruB_mono_cplx -> TruB_mono_inact + b3069_tRNA_10

1786. b3069_tRNA_8_MODIF_1
   IscS_dim_S-SH + ThiI_mono + ATP C10H12N5O13P3 + b3069_tRNA_10 + mg2 + Reduced thioredoxin <-> b3069_tRNA_10_ThiI_mono_cplx

1787. b3069_tRNA_8_MODIF_2
   b3069_tRNA_10_ThiI_mono_cplx -> IscS_dim_S-H + ThiI_mono_inact + AMP C10H12N5O7P + H+ + ileX_tRNA + mg2 + Diphosphate + Oxidized thioredoxin

1788. ileX_to_ile2
   ileX_tRNA -> ile2_tRNA

1789. b2691_tRNA_8_MODIF_1
   IscS_dim_S-SH + ThiI_mono + ATP C10H12N5O13P3 + b2691_tRNA_8 + mg2 + Reduced thioredoxin <-> b2691_tRNA_8_ThiI_mono_cplx